Nostoc-punctiforme (paromita98/RECONSTRUCTION-OF-GENOME-SCALE-METABOLIC-MODEL): GDP-D-rhamnose biosynthesis
Organism: Nostoc punctiforme
3 reactions and 2 genes.

1. GDP-mannose 4,6-hydro-lyase (GDP-4-dehydro-6-deoxy-D-mannose-forming) (rxn00642_c0), EC 4.2.1.47
   GDP-mannose -> H2O + GDP-4-dehydro-D-rhamnose  (cytosol)
   Genes: NC_010628_1_399031_399978 or NC_010628_1_4379709_4380686

2. GDP-6-deoxy-D-mannose:NAD+ 4-oxidoreductase (rxn02438_c0), EC 1.1.1.281, 1.1.1.187
   NAD + GDP-D-rhamnose <-> H+ + NADH + GDP-4-dehydro-D-rhamnose  (cytosol)

3. GDP-6-deoxy-D-mannose:NADP+ 4-oxidoreductase (rxn02440_c0), EC 1.1.1.281, 1.1.1.187
   NADP + GDP-D-rhamnose <-> H+ + NADPH + GDP-4-dehydro-D-rhamnose  (cytosol)

Genes: NC_010628_1_399031_399978, NC_010628_1_4379709_4380686